bin1 (pavan-kumar-s/community_modelling): m-cresol degradation
Organism: an organism or community that the file does not name
12 reactions and 18 genes.

reaction | equation | compartment | EC | gene rule | PMID
rxn01293_c0: Aromatic alcohol:NAD+ oxidoreductase | NAD + Phenylcarbinol <-> H+ + NADH + Benzaldehyde | cytosol | 1.1.1.90 | NODE_1_874202_873123 | -
rxn01597_c0: cyclohexanol:NAD+ oxidoreductase | H+ + NADH + Cyclohexanone <-> NAD + Hexalin | cytosol | 1.1.1.90 | NODE_1_874202_873123 | -
rxn01884_c0: 3-hydroxybenzoate,NADH:oxygen oxidoreductase (6-hydroxylating) | H+ + O2 + NADH + 3-Hydroxybenzoate -> H2O + NAD + Gentisate | cytosol | 1.14.13.24 | NODE_1_198747_199856 | -
rxn01902_c0: Phenylethylalcohol:NAD+ oxidoreductase | NAD + 2-phenylethanol <-> H+ + NADH + alpha-Tolualdehyde | cytosol | 1.1.1.1 | NODE_1_970365_969364 or NODE_1_874202_873123 or NODE_1_857598_858713 | -
rxn02996_c0: 4-Hydroxyphenylethanol:NAD+ oxidoreductase | NAD + Tyrosol <-> H+ + NADH + 4-Hydroxyphenylacetaldehyde | cytosol | 1.1.1.1 | NODE_1_970365_969364 or NODE_1_874202_873123 or NODE_1_857598_858713 | -
rxn03547_c0: p-Cumic alcohol:NAD+ oxidoreductase | NAD + p-Cumic alcohol <-> H+ + NADH + Cuminaldehyde | cytosol | 1.1.1.90 | NODE_1_874202_873123 | -
rxn03594_c0: 4-Methylbenzyl alcohol:NAD+ oxidoreductase | NAD + 4-Tolylcarbinol <-> H+ + NADH + p-Tolualdehyde | cytosol | 1.1.1.90 | NODE_1_874202_873123 | -
rxn03601_c0: p-Methylbenzaldehyde:NADP+ oxidoreductase | H2O + NADP + p-Tolualdehyde <-> 2 H+ + NADPH + Toluate | cytosol | 1.2.1.28 | NODE_1_904058_902646 or NODE_1_812523_814019 or NODE_1_1200309_1198960 or NODE_1_898772_900193 or NODE_11_68682_67147 or NODE_18_38505_39989 or NODE_2_403450_401999 or NODE_2_480574_482031 or NODE_2_64478_62970 or NODE_3_53816_52359 or NODE_3_359885_358416 or NODE_3_333777_335240 or NODE_5_69304_67850 or NODE_5_43772_45154 | -
rxn03649_c0: Benzyl alcohol dehydrogenase | NAD + 3-methylbenzylalcohol <-> H+ + NADH + m-Tolualdehyde | cytosol | 1.1.1.90 | NODE_1_874202_873123 | -
rxn03935_c0: rxn03935 | H2O + NADP + m-Tolualdehyde <-> 2 H+ + NADPH + m-toluate | cytosol | 1.2.1.28 | NODE_1_904058_902646 or NODE_1_812523_814019 or NODE_1_1200309_1198960 or NODE_1_898772_900193 or NODE_11_68682_67147 or NODE_18_38505_39989 or NODE_2_403450_401999 or NODE_2_480574_482031 or NODE_2_64478_62970 or NODE_3_53816_52359 or NODE_3_359885_358416 or NODE_3_333777_335240 or NODE_5_69304_67850 or NODE_5_43772_45154 | -
rxn03650_c0: rxn03650 | NAD + 2-Methylbenzyl alcohol <-> H+ + NADH + o-Tolualdehyde | cytosol | 1.1.1.90 | NODE_1_874202_873123 | -
rxn03934_c0: rxn03934 | H2O + NADP + o-Tolualdehyde <-> 2 H+ + NADPH + o-Toluate | cytosol | 1.2.1.28 | NODE_1_904058_902646 or NODE_1_812523_814019 or NODE_1_1200309_1198960 or NODE_1_898772_900193 or NODE_11_68682_67147 or NODE_18_38505_39989 or NODE_2_403450_401999 or NODE_2_480574_482031 or NODE_2_64478_62970 or NODE_3_53816_52359 or NODE_3_359885_358416 or NODE_3_333777_335240 or NODE_5_69304_67850 or NODE_5_43772_45154 | -